Chlorocyclohexane and chlorobenzene degradation in Toxoplasma gondii ME49
Subsystem of model_Tgondii_diamond (BioSystemsUM/merlinv4_paper), a genome-scale metabolic model of Toxoplasma gondii ME49. It holds 3 reactions.

1. 2,4,5-Trichloro-2,5-cyclohexadiene-1-ol <=> 2,5-Dichlorophenol + Hydrochloric acid
   2,4,5-Trichloro-2,5-cyclohexadiene-1-ol <-> 2,5-Dichlorophenol + Hydrochloric acid  (inside)

2. 2-Chloro-2,5-dihydro-5-oxofuran-2-acetate <=> cis-4-Carboxymethylenebut-2-en-4-olide + Hydrochloric acid
   2-Chloro-2,5-dihydro-5-oxofuran-2-acetate <-> cis-4-Carboxymethylenebut-2-en-4-olide + Hydrochloric acid  (inside)

3. 1,2,4-Trichlorobenzene + Hydrochloric acid <=> 1,3,4,6-Tetrachloro-1,4-cyclohexadiene
   Hydrochloric acid + 1,2,4-Trichlorobenzene <-> 1,3,4,6-Tetrachloro-1,4-cyclohexadiene  (inside)